SRR9275562.asm1 (Gibbons-Lab/2021_microbiome_course_data): Transport, Inner Membrane (part 2 of 2)
Organism: an organism or community that the file does not name
204 reactions and 93 genes.
The model file names no subsystems; reactions are grouped by the subsystem or pathway that their identifiers have in BiGG, VMH, KEGG or MetaCyc, so a group may be only a fragment of its pathway.

reaction | equation | compartment | EC | gene rule | PMID
Nitrate transport via ABC system (periplasm) | ATP [cytosol] + H2O [cytosol] + Nitrate [periplasm] => ADP [cytosol] + H+ [cytosol] + Nitrate [cytosol] + Phosphate [cytosol] | several | 3.6.3.26 | k141_52_15 | -
Ornithine transport via ABC system (periplasm) | ATP [cytosol] + H2O [cytosol] + Ornithine [periplasm] => ADP [cytosol] + H+ [cytosol] + Ornithine [cytosol] + Phosphate [cytosol] | several | 3.6.3.21 | k141_65_34 or (k141_65_34 and k141_65_94) or (k141_65_34 and k141_65_94 and k141_65_95) or (k141_33_106 and k141_33_53 and k141_33_56 and k141_65_94) | -
Phosphatidate transport via ABC system (n-C12:0, periplasm) | ATP [cytosol] + H2O [cytosol] + 1,2-didodecanoyl-sn-glycerol 3-phosphate [cytosol] => ADP [cytosol] + H+ [cytosol] + 1,2-didodecanoyl-sn-glycerol 3-phosphate [periplasm] + Phosphate [cytosol] | several | - | k141_55_27 | -
Phosphatidate transport via ABC system (n-C14:0, periplasm) | ATP [cytosol] + H2O [cytosol] + 1,2-ditetradecanoyl-sn-glycerol 3-phosphate [cytosol] => ADP [cytosol] + H+ [cytosol] + 1,2-ditetradecanoyl-sn-glycerol 3-phosphate [periplasm] + Phosphate [cytosol] | several | - | k141_55_27 | -
Phosphatidate transport via ABC system (n-C14:1, periplasm) | ATP [cytosol] + H2O [cytosol] + 1,2-ditetradec-7-enoyl-sn-glycerol 3-phosphate [cytosol] => ADP [cytosol] + H+ [cytosol] + 1,2-ditetradec-7-enoyl-sn-glycerol 3-phosphate [periplasm] + Phosphate [cytosol] | several | - | k141_55_27 | -
Phosphatidate transport via ABC system (n-C16:0, periplasm) | ATP [cytosol] + H2O [cytosol] + 1,2-dihexadecanoyl-sn-glycerol 3-phosphate [cytosol] => ADP [cytosol] + H+ [cytosol] + 1,2-dihexadecanoyl-sn-glycerol 3-phosphate [periplasm] + Phosphate [cytosol] | several | - | k141_55_27 | -
Phosphatidate transport via ABC system (n-C16:1, periplasm) | ATP [cytosol] + H2O [cytosol] + 1,2-dihexadec-9-enoyl-sn-glycerol 3-phosphate [cytosol] => ADP [cytosol] + H+ [cytosol] + 1,2-dihexadec-9-enoyl-sn-glycerol 3-phosphate [periplasm] + Phosphate [cytosol] | several | - | k141_55_27 | -
Phosphatidate transport via ABC system (n-C18:0, periplasm) | ATP [cytosol] + H2O [cytosol] + 1,2-dioctadecanoyl-sn-glycerol 3-phosphate [cytosol] => ADP [cytosol] + H+ [cytosol] + 1,2-dioctadecanoyl-sn-glycerol 3-phosphate [periplasm] + Phosphate [cytosol] | several | - | k141_55_27 | -
Phosphatidate transport via ABC system (n-C18:1, periplasm) | ATP [cytosol] + H2O [cytosol] + 1,2-dioctadec-11-enoyl-sn-glycerol 3-phosphate [cytosol] => ADP [cytosol] + H+ [cytosol] + 1,2-dioctadec-11-enoyl-sn-glycerol 3-phosphate [periplasm] + Phosphate [cytosol] | several | - | k141_55_27 | -
Phosphatidylethanolamine transport via ABC system (n-C12:0, periplasm) | ATP [cytosol] + H2O [cytosol] + Phosphatidylethanolamine (didodecanoyl, n-C12:0) [cytosol] => ADP [cytosol] + H+ [cytosol] + Phosphatidylethanolamine (didodecanoyl, n-C12:0) [periplasm] + Phosphate [cytosol] | several | - | k141_55_27 | -
Phosphatidylethanolamine transport via ABC system (n-C14:0, periplasm) | ATP [cytosol] + H2O [cytosol] + Phosphatidylethanolamine (ditetradecanoyl, n-C14:0) [cytosol] => ADP [cytosol] + H+ [cytosol] + Phosphatidylethanolamine (ditetradecanoyl, n-C14:0) [periplasm] + Phosphate [cytosol] | several | - | k141_55_27 | -
Phosphatidylethanolamine transport via ABC system (n-C14:1, periplasm) | ATP [cytosol] + H2O [cytosol] + Phosphatidylethanolamine (ditetradec-7-enoyl, n-C14:1) [cytosol] => ADP [cytosol] + H+ [cytosol] + Phosphatidylethanolamine (ditetradec-7-enoyl, n-C14:1) [periplasm] + Phosphate [cytosol] | several | - | k141_55_27 | -
Phosphatidylethanolamine transport via ABC system (n-C16:0, periplasm) | ATP [cytosol] + H2O [cytosol] + Phosphatidylethanolamine (dihexadecanoyl, n-C16:0) [cytosol] => ADP [cytosol] + H+ [cytosol] + Phosphatidylethanolamine (dihexadecanoyl, n-C16:0) [periplasm] + Phosphate [cytosol] | several | - | k141_55_27 | -
Phosphatidylethanolamine transport via ABC system (n-C16:1, periplasm) | ATP [cytosol] + H2O [cytosol] + Phosphatidylethanolamine (dihexadec-9enoyl, n-C16:1) [cytosol] => ADP [cytosol] + H+ [cytosol] + Phosphatidylethanolamine (dihexadec-9enoyl, n-C16:1) [periplasm] + Phosphate [cytosol] | several | - | k141_55_27 | -
Phosphatidylethanolamine transport via ABC system (n-C18:0, periplasm) | ATP [cytosol] + H2O [cytosol] + Phosphatidylethanolamine (dioctadecanoyl, n-C18:0) [cytosol] => ADP [cytosol] + H+ [cytosol] + Phosphatidylethanolamine (dioctadecanoyl, n-C18:0) [periplasm] + Phosphate [cytosol] | several | - | k141_55_27 | -
Phosphatidylethanolamine transport via ABC system (n-C18:1, periplasm) | ATP [cytosol] + H2O [cytosol] + Phosphatidylethanolamine (dioctadec-11-enoyl, n-C18:1) [cytosol] => ADP [cytosol] + H+ [cytosol] + Phosphatidylethanolamine (dioctadec-11-enoyl, n-C18:1) [periplasm] + Phosphate [cytosol] | several | - | k141_55_27 | -
Phosphatidylglycerol transport via ABC system (n-C12:0, periplasm) | ATP [cytosol] + H2O [cytosol] + Phosphatidylglycerol (didodecanoyl, n-C12:0) [cytosol] => ADP [cytosol] + H+ [cytosol] + Phosphatidylglycerol (didodecanoyl, n-C12:0) [periplasm] + Phosphate [cytosol] | several | - | k141_55_27 | -
Phosphatidylglycerol transport via ABC system (n-C14:0, periplasm) | ATP [cytosol] + H2O [cytosol] + Phosphatidylglycerol (ditetradecanoyl, n-C14:0) [cytosol] => ADP [cytosol] + H+ [cytosol] + Phosphatidylglycerol (ditetradecanoyl, n-C14:0) [periplasm] + Phosphate [cytosol] | several | - | k141_55_27 | -
Phosphatidylglycerol transport via ABC system (n-C14:1, periplasm) | ATP [cytosol] + H2O [cytosol] + Phosphatidylglycerol (ditetradec-7-enoyl, n-C14:1) [cytosol] => ADP [cytosol] + H+ [cytosol] + Phosphatidylglycerol (ditetradec-7-enoyl, n-C14:1) [periplasm] + Phosphate [cytosol] | several | - | k141_55_27 | -
Phosphatidylglycerol transport via ABC system (n-C16:0, periplasm) | ATP [cytosol] + H2O [cytosol] + Phosphatidylglycerol (dihexadecanoyl, n-C16:0) [cytosol] => ADP [cytosol] + H+ [cytosol] + Phosphatidylglycerol (dihexadecanoyl, n-C16:0) [periplasm] + Phosphate [cytosol] | several | - | k141_55_27 | -
Phosphatidylglycerol transport via ABC system (n-C16:1, periplasm) | ATP [cytosol] + H2O [cytosol] + Phosphatidylglycerol (dihexadec-9-enoyl, n-C16:1) [cytosol] => ADP [cytosol] + H+ [cytosol] + Phosphatidylglycerol (dihexadec-9-enoyl, n-C16:1) [periplasm] + Phosphate [cytosol] | several | - | k141_55_27 | -
Phosphatidylglycerol transport via ABC system (n-C18:0, periplasm) | ATP [cytosol] + H2O [cytosol] + Phosphatidylglycerol (dioctadecanoyl, n-C18:0) [cytosol] => ADP [cytosol] + H+ [cytosol] + Phosphatidylglycerol (dioctadecanoyl, n-C18:0) [periplasm] + Phosphate [cytosol] | several | - | k141_55_27 | -
Phosphatidylglycerol transport via ABC system (n-C18:1, periplasm) | ATP [cytosol] + H2O [cytosol] + Phosphatidylglycerol (dioctadec-11-enoyl, n-C18:1) [cytosol] => ADP [cytosol] + H+ [cytosol] + Phosphatidylglycerol (dioctadec-11-enoyl, n-C18:1) [periplasm] + Phosphate [cytosol] | several | - | k141_55_27 | -
Phosphatidylglycerophosphate transport via ABC system (n-C12:0, periplasm) | ATP [cytosol] + H2O [cytosol] + Phosphatidylglycerophosphate (didodecanoyl, n-C12:0) [cytosol] => ADP [cytosol] + H+ [cytosol] + Phosphatidylglycerophosphate (didodecanoyl, n-C12:0) [periplasm] + Phosphate [cytosol] | several | - | k141_55_27 | -
Phosphatidylglycerophosphate transport via ABC system (n-C14:0, periplasm) | ATP [cytosol] + H2O [cytosol] + Phosphatidylglycerophosphate (ditetradecanoyl, n-C14:0) [cytosol] => ADP [cytosol] + H+ [cytosol] + Phosphatidylglycerophosphate (ditetradecanoyl, n-C14:0) [periplasm] + Phosphate [cytosol] | several | - | k141_55_27 | -
Phosphatidylglycerophosphate transport via ABC system (n-C14:1, periplasm) | ATP [cytosol] + H2O [cytosol] + Phosphatidylglycerophosphate (ditetradec-7-enoyl, n-C14:1) [cytosol] => ADP [cytosol] + H+ [cytosol] + Phosphatidylglycerophosphate (ditetradec-7-enoyl, n-C14:1) [periplasm] + Phosphate [cytosol] | several | - | k141_55_27 | -
Phosphatidylglycerophosphate transport via ABC system (n-C16:0, periplasm) | ATP [cytosol] + H2O [cytosol] + Phosphatidylglycerophosphate (dihexadecanoyl, n-C16:0) [cytosol] => ADP [cytosol] + H+ [cytosol] + Phosphatidylglycerophosphate (dihexadecanoyl, n-C16:0) [periplasm] + Phosphate [cytosol] | several | - | k141_55_27 | -
Phosphatidylglycerophosphate transport via ABC system (n-C16:1, periplasm) | ATP [cytosol] + H2O [cytosol] + Phosphatidylglycerophosphate (dihexadec-9-enoyl, n-C16:1) [cytosol] => ADP [cytosol] + H+ [cytosol] + Phosphatidylglycerophosphate (dihexadec-9-enoyl, n-C16:1) [periplasm] + Phosphate [cytosol] | several | - | k141_55_27 | -
Phosphatidylglycerophosphate transport via ABC system (n-C18:0, periplasm) | ATP [cytosol] + H2O [cytosol] + Phosphatidylglycerophosphate (dioctadecanoyl, n-C18:0) [cytosol] => ADP [cytosol] + H+ [cytosol] + Phosphatidylglycerophosphate (dioctadecanoyl, n-C18:0) [periplasm] + Phosphate [cytosol] | several | - | k141_55_27 | -
Phosphatidylglycerophosphate transport via ABC system (n-C18:1, periplasm) | ATP [cytosol] + H2O [cytosol] + Phosphatidylglycerophosphate (dioctadec-11-enoyl, n-C18:1) [cytosol] => ADP [cytosol] + H+ [cytosol] + Phosphatidylglycerophosphate (dioctadec-11-enoyl, n-C18:1) [periplasm] + Phosphate [cytosol] | several | - | k141_55_27 | -
L-phenylalanine reversible transport via proton symport (periplasm) | H+ [periplasm] + L-Phenylalanine [periplasm] => H+ [cytosol] + L-Phenylalanine [cytosol] | several | - | k141_55_2 | -
Na+/Propionate symporter (periplasm) | Sodium [periplasm] + Propionate (n-C3:0) [periplasm] => Sodium [cytosol] + Propionate (n-C3:0) [cytosol] | several | - | k141_50_49 | -
L-proline transport via ABC system (periplasm) | ATP [cytosol] + H2O [cytosol] + L-Proline [periplasm] => ADP [cytosol] + H+ [cytosol] + Phosphate [cytosol] + L-Proline [cytosol] | several | - | k141_15_8 or k141_65_50 or (k141_33_107 and k141_33_109 and k141_33_55) or (k141_18_45 and k141_18_46 and k141_18_47 and k141_18_48) | -
L-proline reversible transport via proton symport (periplasm) | H+ [periplasm] + L-Proline [periplasm] => H+ [cytosol] + L-Proline [cytosol] | several | - | k141_33_116 or k141_55_2 | -
Na+/Proline-L symporter (periplasm) | Sodium [periplasm] + L-Proline [periplasm] => Sodium [cytosol] + L-Proline [cytosol] | several | - | k141_50_49 | -
Putrescine transport via ABC system (periplasm) | ATP [cytosol] + H2O [cytosol] + Putrescine [periplasm] => ADP [cytosol] + H+ [cytosol] + Phosphate [cytosol] + Putrescine [cytosol] | several | 3.6.3.31 | k141_25_1 or k141_33_66 or k141_52_57 or k141_65_101 or (k141_38_11 and k141_52_57) or (k141_52_57 and k141_66_17) | -
Putrescine transport in via proton symport | H+ [periplasm] + Putrescine [periplasm] => H+ [cytosol] + Putrescine [cytosol] | several | - | k141_65_66 | -
Quinate transport (periplasm) | Quinate [periplasm] <=> Quinate [cytosol] | several | - | - | -
Quinateproton symport transport | H+ [periplasm] + Quinate [periplasm] => H+ [cytosol] + Quinate [cytosol] | several | - | k141_45_64 | -
R 3 Hydroxy acid transport diffusion C142   periplasm | 3 hydroxy 5Z 8Z tetradecedienic acid [periplasm] <=> 3 hydroxy 5Z 8Z tetradecedienic acid [cytosol] | several | - | - | -
D-ribose transport via ABC system (periplasm) | ATP [cytosol] + H2O [cytosol] + D-Ribose [periplasm] => ADP [cytosol] + H+ [cytosol] + Phosphate [cytosol] + D-Ribose [cytosol] | several | 3.6.3.17 | k141_18_68 or (k141_18_68 and k141_33_94) or (k141_18_68 and k141_33_94 and k141_33_97) or (k141_18_68 and k141_33_95 and k141_33_97) or (k141_33_94 and k141_33_95 and k141_33_97) or (k141_33_95 and k141_33_96 and k141_33_97) or (k141_33_95 and k141_38_9 and k141_55_33) or (k141_33_94 and k141_33_95 and k141_33_96 and k141_33_97) | -
Salmochelin S4 transport via ABC system periplasm | ATP [cytosol] + H2O [cytosol] + Salmochelin-S4 [cytosol] => ADP [cytosol] + H+ [cytosol] + Phosphate [cytosol] + Salmochelin-S4 [periplasm] | several | - | k141_55_26 | -
Shikimate transport in via proton symport (periplasm) | H+ [periplasm] + Shikimate [periplasm] => H+ [cytosol] + Shikimate [cytosol] | several | - | k141_45_64 | -
Sulfite transport via ABC system (periplasm) | ATP [cytosol] + H2O [cytosol] + Sulfite [periplasm] => ADP [cytosol] + H+ [cytosol] + Phosphate [cytosol] + Sulfite [cytosol] | several | - | k141_52_57 or (k141_18_124 and k141_52_57) | -
Sucrose transport via PEP:Pyr  (periplasm) | Phosphoenolpyruvate [cytosol] + Sucrose [periplasm] => Pyruvate [cytosol] + Sucrose 6-phosphate [cytosol] | several | - | k141_18_130 or k141_42_102 | -
Trinitrotoluene transport via diffusion  periplasm to cytosol  irreversible | 2 4 6 Trinitrotoluene [periplasm] => 2 4 6 Trinitrotoluene [cytosol] | several | - | - | -
Trehalose transport via PEP:Pyr PTS (periplasm) | Phosphoenolpyruvate [cytosol] + Trehalose [periplasm] => Pyruvate [cytosol] + Alpha,alpha'-Trehalose 6-phosphate [cytosol] | several | 2.7.1.69 | k141_42_102 | -
L-tryptophan reversible transport via proton symport (periplasm) | H+ [periplasm] + L-Tryptophan [periplasm] => H+ [cytosol] + L-Tryptophan [cytosol] | several | - | k141_55_2 | -
L-tyrosine reversible transport via proton symport (periplasm) | H+ [periplasm] + L-Tyrosine [periplasm] => H+ [cytosol] + L-Tyrosine [cytosol] | several | - | k141_55_2 | -
UHBZ1t LPAREN pp RPAREN | 4-Hydroxybenzoate [periplasm] + H+ [periplasm] => 4-Hydroxybenzoate [cytosol] + H+ [cytosol] | several | - | k141_28_33 | -
Uric acid transporter | H+ [periplasm] + Urate [periplasm] => H+ [cytosol] + Urate [cytosol] | several | - | k141_54_27 | -
Uracil transport in via proton symport (periplasm) | H+ [periplasm] + Uracil [periplasm] => H+ [cytosol] + Uracil [cytosol] | several | - | k141_54_27 or k141_54_6 | -
Urea transport via facilitate diffusion (periplasm) | Urea [periplasm] <=> Urea [cytosol] | several | - | k141_42_101 | -
Xanthine transport in via proton symport (periplasm) | H+ [periplasm] + Xanthine [periplasm] => H+ [cytosol] + Xanthine [cytosol] | several | - | k141_54_27 or k141_54_6 | -
Xanthine reversible transport (periplasm) | Xanthine [periplasm] <=> Xanthine [cytosol] | several | - | - | -
D-xylose transport via ABC system (periplasm) | ATP [cytosol] + H2O [cytosol] + D-Xylose [periplasm] => ADP [cytosol] + H+ [cytosol] + Phosphate [cytosol] + D-Xylose [cytosol] | several | - | (k141_18_67 and k141_18_68) or (k141_18_67 and k141_18_68 and k141_18_69) | -
D-xylose transport in via proton symport (periplasm) | H+ [periplasm] + D-Xylose [periplasm] => H+ [cytosol] + D-Xylose [cytosol] | several | - | k141_18_131 | -
Autoinducer-2 ABC transporter | ATP [cytosol] + H2O [cytosol] + (2R,4S)-2-methyl-2,3,3,4-tetrahydroxytetrahydrofuran [periplasm] => ADP [cytosol] + H+ [cytosol] + (2R,4S)-2-methyl-2,3,3,4-tetrahydroxytetrahydrofuran [cytosol] + Phosphate [cytosol] | several | - | k141_28_234 and k141_33_94 | -
Quorum signal AI-2 exporter | (2R,4S)-2-methyl-2,3,3,4-tetrahydroxytetrahydrofuran [cytosol] => (2R,4S)-2-methyl-2,3,3,4-tetrahydroxytetrahydrofuran [periplasm] | several | - | - | -
Arsenate reversible transport via symport (periplasm) | Arsenate [periplasm] + H+ [periplasm] => Arsenate [cytosol] + H+ [cytosol] | several | - | k141_54_12 | -
Arsenate transporter via sodium antiport (periplasm) | Arsenate [cytosol] + Sodium [periplasm] => Arsenate [periplasm] + Sodium [cytosol] | several | - | k141_67_126 | -
Choline transport via ABC system (periplasm) | ATP [cytosol] + Choline [periplasm] + H2O [cytosol] => ADP [cytosol] + Choline [cytosol] + H+ [cytosol] + Phosphate [cytosol] | several | - | k141_28_230 | -
Choline transport via proton antiport (periplasm) | Choline [cytosol] + H+ [periplasm] => Choline [periplasm] + H+ [cytosol] | several | - | - | -
D-carnitine transport via ABC system (periplasm) | ATP [cytosol] + D-Carnitine [periplasm] + H2O [cytosol] => ADP [cytosol] + D-Carnitine [cytosol] + H+ [cytosol] + Phosphate [cytosol] | several | - | k141_15_8 | -
L-carnitine/D-carnitine antiporter (periplasm) | D-Carnitine [cytosol] + L-Carnitine [periplasm] => D-Carnitine [periplasm] + L-Carnitine [cytosol] | several | - | - | -
D-carnitine outward transport (H+ antiport) | D-Carnitine [periplasm] + H+ [periplasm] => D-Carnitine [cytosol] + H+ [cytosol] | several | - | k141_33_116 | -
Chromate transport via ABC system (periplasm) | ATP [cytosol] + Chromate [periplasm] + H2O [cytosol] => ADP [cytosol] + Chromate [cytosol] + H+ [cytosol] + Phosphate [cytosol] | several | - | k141_52_57 or (k141_18_124 and k141_52_57) | -
Chromate transport out via proton antiport (cytoplasm to periplasm) | Chromate [cytosol] + H+ [periplasm] => Chromate [periplasm] + H+ [cytosol] | several | - | - | -
L-cysteine export via ABC system (cytoplasm to periplasm) | ATP [cytosol] + L-Cysteine [cytosol] + H2O [cytosol] => ADP [cytosol] + L-Cysteine [periplasm] + H+ [cytosol] + Phosphate [cytosol] | several | 3.6.3.21 | k141_55_26 or (k141_33_168 and k141_38_16) or (k141_33_168 and k141_55_27) or (k141_38_16 and k141_54_32) or (k141_38_16 and k141_55_26) | -
L-cysteine uptake via ABC system (periplasm) | ATP [cytosol] + L-Cysteine [periplasm] + H2O [cytosol] => ADP [cytosol] + L-Cysteine [cytosol] + H+ [cytosol] + Phosphate [cytosol] | several | 3.6.3.21 | (k141_33_53 and k141_33_54 and k141_33_56) or (k141_33_53 and k141_33_54 and k141_65_95) | -
D-arabinose transport via ABC system (periplasm) | D Arabinose [periplasm] + ATP [cytosol] + H2O [cytosol] => ADP [cytosol] + D Arabinose [cytosol] + H+ [cytosol] + Phosphate [cytosol] | several | - | k141_18_68 or k141_18_71 | -
D-arabinose transport via proton antiport (periplasm) | D Arabinose [cytosol] + H+ [periplasm] => D Arabinose [periplasm] + H+ [cytosol] | several | - | - | -
D-arabinose transport via proton symport (periplasm) | D Arabinose [periplasm] + H+ [periplasm] => D Arabinose [cytosol] + H+ [cytosol] | several | - | k141_18_131 | -
Glycine betaine transport via ABC system (periplasm) | ATP [cytosol] + Glycine betaine [periplasm] + H2O [cytosol] => ADP [cytosol] + Glycine betaine [cytosol] + H+ [cytosol] + Phosphate [cytosol] | several | - | k141_28_230 | -
Glycine betaine transport via proton antiport (periplasm) | Glycine betaine [cytosol] + H+ [periplasm] => Glycine betaine [periplasm] + H+ [cytosol] | several | - | - | -
Glycine betaine transport via proton symport (periplasm) | Glycine betaine [periplasm] + H+ [periplasm] => Glycine betaine [cytosol] + H+ [cytosol] | several | - | k141_33_116 | -
Glycine transport in via proton symport (periplasm) | Glycine [periplasm] + H+ [periplasm] => Glycine [cytosol] + H+ [cytosol] | several | - | k141_55_6 | -
Glycine transport via facillitated diffusion | Glycine [cytosol] <=> Glycine [periplasm] | several | - | k141_42_101 | -
Glutathione export via ABC system (cytoplasm to periplasm) | ATP [cytosol] + Reduced glutathione [cytosol] + H2O [cytosol] => ADP [cytosol] + Reduced glutathione [periplasm] + H+ [cytosol] + Phosphate [cytosol] | several | - | k141_55_26 or k141_55_27 or (k141_33_168 and k141_38_16) or (k141_33_168 and k141_55_27) or (k141_38_16 and k141_54_32) or (k141_38_16 and k141_55_26) | -
Reduced glutathione via ABC system (periplasm) | ATP [cytosol] + Reduced glutathione [periplasm] + H2O [cytosol] => ADP [cytosol] + Reduced glutathione [cytosol] + H+ [cytosol] + Phosphate [cytosol] | several | - | (k141_28_3 and k141_28_41 and k141_28_42) or (k141_28_3 and k141_28_40 and k141_28_41 and k141_28_42) | -
L-isoleucine transport via ABC system (periplasm) | ATP [cytosol] + H2O [cytosol] + L-Isoleucine [periplasm] => ADP [cytosol] + H+ [cytosol] + L-Isoleucine [cytosol] + Phosphate [cytosol] | several | - | (k141_33_107 and k141_33_109 and k141_33_55) or (k141_18_45 and k141_18_46 and k141_18_47 and k141_18_48) | -
L-isoleucine transport out via proton antiport (periplasm) | H+ [periplasm] + L-Isoleucine [cytosol] => H+ [cytosol] + L-Isoleucine [periplasm] | several | - | k141_23_16 | -
L-isoleucine reversible transport via proton symport (periplasm) | H+ [periplasm] + L-Isoleucine [periplasm] => H+ [cytosol] + L-Isoleucine [cytosol] | several | - | k141_28_255 | -
Lactose transport via proton aniport (periplasm) | H+ [periplasm] + Lactose [cytosol] => H+ [cytosol] + Lactose [periplasm] | several | - | - | -
Lactose transport via proton symport (periplasm) | H+ [periplasm] + Lactose [periplasm] => H+ [cytosol] + Lactose [cytosol] | several | - | k141_33_25 | -
L-leucine transport via ABC system (periplasm) | ATP [cytosol] + H2O [cytosol] + L-Leucine [periplasm] => ADP [cytosol] + H+ [cytosol] + L-Leucine [cytosol] + Phosphate [cytosol] | several | - | (k141_33_107 and k141_33_109 and k141_33_55) or (k141_18_45 and k141_18_46 and k141_18_47 and k141_18_48) | -
L-leucine transport out via proton antiport (periplasm) | H+ [periplasm] + L-Leucine [cytosol] => H+ [cytosol] + L-Leucine [periplasm] | several | - | k141_23_16 | -
L-leucine reversible transport via proton symport (periplasm) | H+ [periplasm] + L-Leucine [periplasm] => H+ [cytosol] + L-Leucine [cytosol] | several | - | k141_28_255 | -
L-methionine transport via ABC system (periplasm) | ATP [cytosol] + H2O [cytosol] + L-Methionine [periplasm] => ADP [cytosol] + H+ [cytosol] + L-Methionine [cytosol] + Phosphate [cytosol] | several | - | (k141_67_131 and k141_67_132) or (k141_67_132 and k141_67_133) or (k141_33_107 and k141_33_109 and k141_33_55) | -
L-methionine tranport out via proton antiport (periplasm) | H+ [periplasm] + L-Methionine [cytosol] => H+ [cytosol] + L-Methionine [periplasm] | several | - | k141_23_16 | -
Manganese transport in via permease (no H+) | Manganese [cytosol] => Manganese [periplasm] | several | - | k141_42_80 | -
Manganese (Mn+2) transport in via proton symport (periplasm) | H+ [periplasm] + Manganese [periplasm] => H+ [cytosol] + Manganese [cytosol] | several | - | k141_38_4 or k141_67_45 | -
Spermidine transport via ABC system (periplasm) | ATP [cytosol] + H2O [cytosol] + Spermidine [periplasm] => ADP [cytosol] + H+ [cytosol] + Phosphate [cytosol] + Spermidine [cytosol] | several | 3.6.3.31 | k141_25_1 or k141_52_57 or (k141_38_11 and k141_52_57) or (k141_52_57 and k141_66_17) | -
Spermidine transport out via proton antiport (periplasm) | H+ [periplasm] + Spermidine [cytosol] => H+ [cytosol] + Spermidine [periplasm] | several | - | - | -
L-threonine transport via ABC system (periplasm) | ATP [cytosol] + H2O [cytosol] + L-Threonine [periplasm] => ADP [cytosol] + H+ [cytosol] + Phosphate [cytosol] + L-Threonine [cytosol] | several | - | k141_18_45 and k141_18_46 and k141_18_47 and k141_18_48 | -
L-threonine efflux transport via proton antiport (periplasm) | H+ [periplasm] + L-Threonine [cytosol] => H+ [cytosol] + L-Threonine [periplasm] | several | - | k141_23_12 | -
L-valine transport via ABC system (periplasm) | ATP [cytosol] + H2O [cytosol] + L-Valine [periplasm] => ADP [cytosol] + H+ [cytosol] + Phosphate [cytosol] + L-Valine [cytosol] | several | - | (k141_33_107 and k141_33_109 and k141_33_55) or (k141_18_45 and k141_18_46 and k141_18_47 and k141_18_48) | -
L-valine transport out via proton antiport (periplasm) | H+ [periplasm] + L-Valine [cytosol] => H+ [cytosol] + L-Valine [periplasm] | several | - | k141_23_16 | -
L-valine reversible transport via proton symport (periplasm) | H+ [periplasm] + L-Valine [periplasm] => H+ [cytosol] + L-Valine [cytosol] | several | - | k141_28_255 | -